One subsystem of 16bestgem Ectocarpus sp6 SP, a genome-scale metabolic model of Ectocarpus: 4 reactions and 7 genes.

reaction | equation | compartment | EC | gene rule | PMID
rxn02989 | 2-amino-3-carboxymuconate-6-semialdehyde → quinolinate + H2O + H+ | cytosol | - | - | -
Nicotinate-nucleotide:pyrophosphate phosphoribosyltransferase | 5-phospho-α-D-ribose 1-diphosphate + quinolinate + 2 H+ → β-nicotinate D-ribonucleotide + diphosphate + CO2 | cytosol | - | (Ecto_sp6_S_contig3_8855_1 and Ecto_sp6_S_contig263_8068_1) or (Ecto_sp6_S_contig3_8951_1) | -
ATP:nicotinamide-nucleotide adenylyltransferase | β-nicotinate D-ribonucleotide + ATP + H+ → nicotinate adenine dinucleotide + diphosphate | cytosol | - | (Ecto_sp6_S_contig25_7593_1) or (Ecto_sp6_S_contig51_13655_1) or (Ecto_sp6_S_contig100_743_1) | -
Deamido-NAD+:L-glutamine amido-ligase (AMP-forming) | ATP + nicotinate adenine dinucleotide + L-glutamine + H2O → H+ + L-glutamate + AMP + diphosphate + NAD+ | cytosol | - | Ecto_sp6_S_contig9_18245_1 | -

Subsystem: NAD biosynthesis from 2-amino-3-carboxymuconate semialdehyde